mbry_add_from_modelseed.xml_model (xinlia/BuildGEM): One carbon pool by folate
Organism: an organism or community that the file does not name
14 reactions.
The model file names no subsystems; reactions are grouped by the subsystem or pathway that their identifiers have in BiGG, VMH, KEGG or MetaCyc, so a group may be only a fragment of its pathway.

reaction | equation | compartment | EC | gene rule | PMID
rxn04954_c0: 5-methyltetrahydrofolate:NAD+ oxidoreductase | NAD + 5-Methyltetrahydrofolate => NADH + H+ + 5-10-Methylenetetrahydrofolate | cytosol | 1.5.1.20 | - | -
rxn00907_c0: 5,10-methylenetetrahydrofolate:NADP+ oxidoreductase | NADP + 5-10-Methylenetetrahydrofolate <=> NADPH + 5-10-Methenyltetrahydrofolate | cytosol | 1.5.1.5 | - | -
rxn01211_c0: 5,10-Methenyltetrahydrofolate 5-hydrolase(decyclizing) | H2O + 5-10-Methenyltetrahydrofolate <=> H+ + 10-Formyltetrahydrofolate | cytosol | 3.5.4.9 | - | -
rxn06538_c0: 10-Formyltetrahydrofolate:L-methionyl-tRNA N-formyltransferase | L-Methionyl-tRNA + 10-Formyltetrahydrofolate => N-Formylmethionyl-tRNA + H+ + Tetrahydrofolate | cytosol | 2.1.2.9 | - | -
rxn03005_c0: rxn03005 | 2 H+ + Tetrahydrofolate + N-Formyl-GAR => 5-10-Methenyltetrahydrofolate + H2O + GAR | cytosol | 2.1.2.2 | - | -
rxn01652_c0: S-Aminomethyldihydrolipoylprotein:(6S)-tetrahydrofolate aminomethyltransferase (ammonia-forming) | H2O + 5-10-Methenyltetrahydrofolate => H+ + 5-Formyltetrahydrofolate | cytosol | 2.1.2.10 | - | -
rxn01653_c0: 5-Formyltetrahydrofolate cyclo-ligase (ADP-forming) | 5-Formyltetrahydrofolate + ATP => ADP + Phosphate + 5-10-Methenyltetrahydrofolate | cytosol | 6.3.3.2 | - | -
rxn00684_c0: 5,6,7,8-Tetrahydrofolate:NAD+ oxidoreductase | NAD + Tetrahydrofolate <=> NADH + H+ + Dihydrofolate | cytosol | 1.5.1.3 | - | -
rxn01601_c0: Dihydrofolate:NAD+ oxidoreductase | NAD + Dihydrofolate <=> Folate + NADH + H+ | cytosol | 1.5.1.3 | - | -
rxn01602_c0: Dihydrofolate:NADP+ oxidoreductase | NADP + Dihydrofolate <=> NADPH + H+ + Folate | cytosol | 1.5.1.3 | - | -
rxn12649_c0: 5,6,7,8-tetrahydrofolate:NADP+ oxidoreductase | 2 NADPH + 2 H+ + Folate => 2 NADP + Tetrahydrofolate | cytosol | 1.5.1.3 | - | -
rxn00690_c0: Formate:tetrahydrofolate ligase (ADP-forming) | ATP + Formate + Tetrahydrofolate => ADP + Phosphate + 10-Formyltetrahydrofolate | cytosol | 6.3.4.3 | - | -
rxn14120_c0: 5,6,7,8-Tetrahydrofolate:NAD+ oxidoreductase | 2 NAD + Tetrahydrofolate => 2 NADH + 2 H+ + Folate | cytosol | 1.5.1.3 | - | -
rxn00686_c0: 5,6,7,8-Tetrahydrofolate:NADP+ oxidoreductase | NADP + Tetrahydrofolate <=> NADPH + H+ + Dihydrofolate | cytosol | 1.5.1.3 | - | -